Starch and sucrose metabolism in Escherichia coli O104 H4 str 04 8351
Subsystem of AGORA2 Escherichia coli O104 H4 str 04 8351, a genome-scale metabolic model of Escherichia coli O104 H4 str 04 8351, version 2.01. It holds 25 reactions and 29 genes.

1. Amylomaltase (maltotriose) (AMALT1), EC 2.4.1.25
   Maltose + maltotriose => D-glucose + Maltotetraose  (cytosol)
   Genes: EUDG_RS11620

2. beta-glucosidase (methyl-alpha-D-glucoside) (MADGBG), EC 3.2.1.21
   H2O + alpha-Methyl-D-glucoside <=> D-glucose + methanol  (cytosol)
   Genes: WP_000871517.1

3. beta-glucosidase (MBDGBG), EC 3.2.1.21
   H2O + beta-Methylglucoside <=> D-glucose + methanol  (cytosol)
   Genes: WP_000871517.1

4. Maltose phosphorylase (MLTP4), EC 2.4.1.8
   Maltose + phosphate <=> beta D-Glucose 1-phosphate + D-glucose  (cytosol)
   Genes: EUDG_RS23030 and EUDG_RS23030

5. alpha,alpha-Trehalose:orthophosphate beta-D-glucosyltransferase (TREGLUDR2), EC 2.4.1.64
   phosphate + Trehalose <=> beta D-Glucose 1-phosphate + D-glucose  (cytosol)
   Genes: EUDG_RS23030 and EUDG_RS23030

6. Sucrose:sucrose 1F-beta-D-fructosyltransferase (S1FBFRCTSLT)
   2 Sucrose <=> 1F-beta-D-Fructosylsucrose + D-glucose  (cytosol)
   Genes: EUDG_RS01775 or WP_001297200.1

7. Amylomaltase (maltotetraose) (AMALT2), EC 2.4.1.25
   Maltose + Maltotetraose => D-glucose + maltopentaose  (cytosol)
   Genes: EUDG_RS11620

8. Amylomaltase (maltopentaose) (AMALT3), EC 2.4.1.25
   Maltose + maltopentaose => D-glucose + Maltohexaose  (cytosol)
   Genes: EUDG_RS11620

9. Amylomaltase (maltohexaose) (AMALT4), EC 2.4.1.25
   Maltose + Maltohexaose => D-glucose + maltoheptaose  (cytosol)
   Genes: EUDG_RS11620

10. Maltodextrin phosphorylase (maltoheptaose) (MLTP3), EC 2.4.1.1
   maltoheptaose + phosphate <=> D-Glucose 1-phosphate + Maltohexaose  (cytosol)
   Genes: EUDG_RS11615 or WP_000081909.1

11. 3 phospho D glyceroyl phosphate alpha D glucose 1 phosphate 6 phosphotransferase (G16BPS)
   3-Phospho-D-glyceroyl phosphate + D-Glucose 1-phosphate <=> 3-Phospho-D-glycerate + Alpha-D-Glucose 1,6-bisphosphate  (cytosol)
   Genes: EUDG_RS08985

12. Maltodextrin phosphorylase (maltopentaose) (MLTP1), EC 2.4.1.1
   maltopentaose + phosphate <=> D-Glucose 1-phosphate + Maltotetraose  (cytosol)
   Genes: WP_000081909.1 or EUDG_RS11615

13. Maltodextrin phosphorylase (maltohexaose) (MLTP2), EC 2.4.1.1
   Maltohexaose + phosphate <=> D-Glucose 1-phosphate + maltopentaose  (cytosol)
   Genes: WP_000081909.1 or EUDG_RS11615

14. 1,4-beta-D-Glucan glucohydrolase (BGLA), EC 3.2.1.21
   cellobiose + H2O => 2 D-glucose  (cytosol)
   Genes: WP_000871517.1

15. beta-glucoside kinase, cellobiose kinase (CELLBK)
   ATP + cellobiose => 6-Phospho-beta-D-glucosyl-(1,4)-D-glucose + ADP + H+  (cytosol)
   Genes: EUDG_RS24290 or WP_001116554.1

16. glycogen synthase (ADPGlc) (GLCS1), EC 2.4.1.21
   ADP alpha-D-glucoside(2-) => ADP + Glycogen + H+  (cytosol)
   Genes: EUDG_RS11545

17. glycogen phosphorylase (GLCP)
   Glycogen + phosphate => D-Glucose 1-phosphate  (cytosol)
   Genes: (EUDG_RS11615 or WP_000081909.1) or (WP_000993449.1 or EUDG_RS11550)

18. Alpha-Glucosidase (MALT), EC 3.2.1.20
   H2O + Maltose => 2 D-glucose  (cytosol)
   Genes: WP_000695479.1 or EUDG_RS04520 or (EUDG_RS03060 or WP_000649004.1)

19. maltose-6-phosphate hydrolase (MALT6PH), EC 3.2.1.122
   H2O + Maltose 6-phosphate => D-Glucose 6-phosphate + D-glucose  (cytosol)

20. alpha,alpha-trehalose-phosphate synthase (UDP-forming) (TRE6PS), EC 2.4.1.15
   D-Glucose 6-phosphate + UDPglucose => H+ + alpha,alpha-Trehalose 6-phosphate + UDP  (cytosol)
   Genes: EUDG_RS19805

21. trehalose-6-phosphate hydrolase (TRE6PH), EC 3.2.1.93
   H2O + alpha,alpha-Trehalose 6-phosphate => D-Glucose 6-phosphate + D-glucose  (cytosol)
   Genes: EUDG_RS07185

22. trehalose-phosphatase (TRE6PP), EC 3.1.3.12
   H2O + alpha,alpha-Trehalose 6-phosphate => phosphate + Trehalose  (cytosol)
   Genes: EUDG_RS19800

23. Alpha, Alpha-Trehalase (TREH), EC 3.2.1.28
   H2O + Trehalose => 2 D-glucose  (cytosol)
   Genes: (WP_000934203.1 or WP_000841714.1 or EUDG_RS23955) or EUDG_RS10970 or (EUDG_RS21480 or WP_000945924.1)

24. maltose O-acetyltransferase (MALTATr), EC 2.3.1.79
   Acetyl-CoA + Maltose <=> Acetyl-maltose + CoA  (cytosol)
   Genes: WP_000102564.1 or EUDG_RS04235

25. UDPglucose Pyrophosphohydrolase (UDPGP), EC 3.6.1.45, 3.6.1.8, 3.6.1.9
   H2O + UDPglucose => D-Glucose 1-phosphate + 2 H+ + UMP  (cytosol)
   Genes: EUDG_RS04130